Ubiquinone Biosynthesis in Shewanella amazonensis SB2B
Subsystem of Shewanella_amazonensis_SB2B_SEED_model (yw595/SEED), a genome-scale metabolic model of Shewanella amazonensis SB2B. It holds 7 reactions and 8 genes.

1. Hydroxybenzoate octaprenyltransferase, EC 2.5.1.-
   4-Hydroxybenzoate + Farnesylfarnesylgeraniol -> PPi + 3-Octaprenyl-4-hydroxybenzoate  (cytosol)
   Genes: peg.398

2. Octaprenyl-hydroxybenzoate decarboxylase, EC 4.1.1.-
   H+ + 3-Octaprenyl-4-hydroxybenzoate -> CO2 + 2-Octaprenylphenol  (cytosol)
   Genes: (peg.403) or (peg.722)

3. rxn03394, EC 1.14.13.-
   NADPH + O2 + H+ + 2-Octaprenylphenol -> H2O + NADP + 2-Octaprenyl-6-hydroxyphenol  (cytosol)
   Genes: peg.3016

4. 2-octaprenyl-6-hydroxyphenol methylase, EC 2.1.1.64
   S-Adenosyl-L-methionine + 2-Octaprenyl-6-hydroxyphenol <-> S-Adenosyl-homocysteine + H+ + 2-Octaprenyl-6-methoxyphenol  (cytosol)
   Genes: peg.1634

5. 2-octaprenyl-6-methoxyphenol hydroxylase
   O2 + 2-Octaprenyl-6-methoxyphenol -> H2O + 2-Octaprenyl-6-methoxy-1,4-benzoquinone  (cytosol)
   Genes: peg.2553

6. rxn03397, EC 2.1.1.-
   S-Adenosyl-L-methionine + 2-Octaprenyl-6-methoxy-1,4-benzoquinone -> S-Adenosyl-homocysteine + H+ + 2-Octaprenyl-3-methyl-6-methoxy-1,4-benzoquinone  (cytosol)
   Genes: peg.3014

7. 2-Octaprenyl-3-methyl-6-methoxy-1,4-benzoquinone ,NADPH2:oxygen, EC 1.14.13.-
   NADPH + O2 + 2-Octaprenyl-3-methyl-6-methoxy-1,4-benzoquinone -> H2O + NADP + 2-Octaprenyl-3-methyl-5-hydroxy-6-methoxy-1,4-benzoquinone  (cytosol)
   Genes: peg.2552

Genes: peg.2552, peg.403, peg.722, peg.1634, peg.3016, peg.2553, peg.3014, peg.398